Model Exported from COBRA Toolbox (emilpaulitz/PCM): sulfolipid synthesis, prokaryotic pathway
Organism: an organism or community that the file does not name
3 reactions and 4 genes.

reaction | equation | compartment | EC | gene rule | PMID
sulfoquinovosyl transferase | UDP-6-sulfoquinovose [chloroplast] + [GL0201] DG(18:1(9Z)/16:0), prokaryotic [chloroplastMembrane] → Uridine diphosphate [chloroplast] + H+, proton [chloroplast] + [GL0501] SQDG(18:1(9Z)/16:0), prokaryotic [chloroplastMembrane] | several | 2.4.1.- | ATN13_5G10220 | -
omega-6 fatty acid desaturase, chloroplastic | O2, oxygen [chloroplast] + 2 H+, proton [chloroplast] + 2 Reduced ferredoxin [chloroplast] + [GL0501] SQDG(18:1(9Z)/16:0), prokaryotic [chloroplastMembrane] → 2 H2O, water [chloroplast] + 2 Oxidized ferredoxin [chloroplast] + [GL0501] SQDG(18:2(9Z,12Z)/16:0), prokaryotic [chloroplastMembrane] | several | 1.14.19.23 | ATN13_4G38080 | -
sn-2 acyl-lipid omega-3 desaturase, chloroplastic | O2, oxygen [chloroplast] + 2 H+, proton [chloroplast] + 2 Reduced ferredoxin [chloroplast] + [GL0501] SQDG(18:2(9Z,12Z)/16:0), prokaryotic [chloroplastMembrane] → 2 H2O, water [chloroplast] + 2 Oxidized ferredoxin [chloroplast] + [GL0501] SQDG(18:3(9Z,12Z,15Z)/16:0), prokaryotic [chloroplastMembrane] | several | 1.14.19.35 | ATN13_3G20070 or ATN13_5G14340 | 15545277

Genes: ATN13_4G38080, ATN13_3G20070, ATN13_5G14340, ATN13_5G10220